Pyruvate metabolism in Mycobacterium abscessus 5S 0421
Subsystem of AGORA2 Mycobacterium abscessus 5S 0421, a genome-scale metabolic model of Mycobacterium abscessus 5S 0421, version 2.01. It holds 11 reactions and 25 genes.
Reactions are grouped by the subsystem they have in other AGORA2 strains.

1. aldehyde dehydrogenase (aminoacetaldehyde, nad[c]), EC 1.2.1.3
   Aminoacetaldehyde + H2O + NAD+ ⇌ Glycine + 2 H+ + NADH  (cytoplasm)
   Genes: HK04_RS24865 or HK04_RS05455 or HK04_RS05755 or HK04_RS07295 or HK04_RS00080 or HK04_RS24275 or HK04_RS23280 or HK04_RS15490 or HK04_RS16075 or HK04_RS05165

2. 2-Oxogluterate synthase, EC 1.2.4.2, 1.8.1.4, 2.3.1.61
   CO2 + NADH + Succinyl-CoA → 2-Oxoglutarate + CoA + NAD+  (cytoplasm)
   Genes: HK04_RS22485 or HK04_RS22485

3. alcohol dehydrogenase (glycerol), EC 1.1.1.1
   D-Glyceraldehyde + H+ + NADH ⇌ Glycerol + NAD+  (cytoplasm)
   Genes: HK04_RS06195 or HK04_RS24815 or HK04_RS11565 or HK04_RS17360 or HK04_RS05390

4. Dihydroxyacetone phosphotransferase, EC 2.7.1.121
   glycerone + Phosphoenolpyruvate → Dihydroxyacetone phosphate + Pyruvate  (cytoplasm)
   Genes: HK04_RS02845

5. pyruvate oxidase, EC 1.2.2.2
   H2O + Pyruvate + Ubiquinone-8 → Acetate + CO2 + Ubiquinol-8  (cytoplasm)
   Genes: HK04_RS03130

6. acetate kinase, EC 2.7.2.1
   Acetate + ATP ⇌ Acetyl phosphate + ADP  (cytoplasm)
   Genes: HK04_RS06860

7. acylphosphatase (2), EC 3.6.1.7
   Acetyl phosphate + H2O → Acetate + H+ + phosphate  (cytoplasm)
   Genes: HK04_RS26795

8. phosphotransacetylase, EC 2.3.1.8
   Acetyl-CoA + phosphate ⇌ Acetyl phosphate + CoA  (cytoplasm)
   Genes: HK04_RS06855

9. Lactaldehyde Dehydrogenase, EC 1.2.1.22
   H2O + (S)-lactaldehyde + NAD+ → 2 H+ + L-lactate + NADH  (cytoplasm)
   Genes: HK04_RS10000

10. Hydroxyacylglutathione Hydrolase, EC 3.1.2.6
   H2O + (R)-S-lactoylglutathionate(1-) → Reduced glutathione + H+ + D-lactate  (cytoplasm)
   Genes: HK04_RS07105 or HK04_RS15655

11. Lactoylglutathione Lyase, EC 4.4.1.5
   Reduced glutathione + methylglyoxal → (R)-S-lactoylglutathionate(1-)  (cytoplasm)
   Genes: HK04_RS17290